One subsystem of Path2Models BMID000000141352, a genome-scale metabolic model of Eggerthella sp. (strain YY7918): 5 reactions and 5 genes.
The model assigns no subsystems; reactions are grouped by the KEGG pathway of their KEGG reaction, so a group may be only a fragment of its pathway. Arrows are two-way because the pipeline did not curate directions.

1. R07764, EC 4.2.1.134
   H2O + (2E)-Octadecenoyl-[acp] <-> 3-Hydroxyoctadecanoyl-[acp]  (intracellular)
   Genes: EGYY_19580
   KEGG R07764

2. R07763, EC 1.1.1.100
   H(+) + 3-Oxostearoyl-[acp] + NADPH <-> 3-Hydroxyoctadecanoyl-[acp] + NADP(+)  (intracellular)
   Genes: EGYY_04080 or EGYY_19600
   KEGG R07763

3. R07759, EC 1.1.1.-, 1.1.1.211, 1.1.1.330
   H(+) + 3-oxooctadecanoyl-CoA(4-) + NADPH <-> 3-hydroxyoctadecanoyl-CoA(4-) + NADP(+)  (intracellular)
   Genes: EGYY_04080 or EGYY_19600
   KEGG R07759

4. R07762, EC 2.3.1.179, 2.3.1.199, 2.3.1.41
   CO(2) + 3-Oxostearoyl-[acp] + holo-[acyl-carrier protein] <-> carboxyacetyl-[acyl-carrier protein] + palmitoyl-[acyl-carrier protein]  (intracellular)
   Genes: EGYY_19590
   KEGG R07762

5. R07765, EC 1.3.1.93
   H(+) + NADH(2-) + (2E)-Octadecenoyl-[acp] <-> Octadecanoyl-[acyl-carrier protein] + NAD(+)  (intracellular)
   Genes: EGYY_19620
   KEGG R07765

Subsystem: Biosynthesis of unsaturated fatty acids